Transport in an organism or community that the file does not name
Subsystem of bin12.fa_assembly.RAST.mdl (vicru93/Community-scale-metabolic-modelling-in-AD), a genome-scale metabolic model of an organism or community that the file does not name. It holds 30 reactions and 25 genes.
The model file names no subsystems; reactions are grouped by the subsystem or pathway that their identifiers have in BiGG, VMH, KEGG or MetaCyc, so a group may be only a fragment of its pathway.

1. L-methionine R-oxide transport via ABC system
   H2O [cytosol] + ATP [cytosol] + L-methionine R-oxide [extracellular space] => ADP [cytosol] + Phosphate [cytosol] + H+ [cytosol] + L-methionine R-oxide [cytosol]
   Genes: bin12.fa_assembly.RAST.CDS.499 and bin12.fa_assembly.RAST.CDS.300 and bin12.fa_assembly.RAST.CDS.499_mRNA and bin12.fa_assembly.RAST.CDS.501_mRNA and bin12.fa_assembly.RAST.CDS.300_mRNA and bin12.fa_assembly.RAST.CDS.501
   MetaNetX MNXR101487

2. Lead (Pb+2) ABC transporter
   H2O [cytosol] + ATP [cytosol] + Pb [cytosol] => ADP [cytosol] + Phosphate [cytosol] + H+ [cytosol] + Pb [extracellular space]
   Genes: bin12.fa_assembly.RAST.CDS.337
   MetaNetX MNXR136339

3. calcium transport in/out via proton antiporter, EC 2.A.19.-.-
   Ca2+ [cytosol] + H+ [extracellular space] <=> Ca2+ [extracellular space] + H+ [cytosol]
   Genes: bin12.fa_assembly.RAST.CDS.3430 and bin12.fa_assembly.RAST.CDS.3430_mRNA
   MetaNetX MNXR96437

4. Copper transport via ABC system
   H2O [cytosol] + ATP [cytosol] + Cu2+ [extracellular space] => ADP [cytosol] + Phosphate [cytosol] + Cu2+ [cytosol] + H+ [cytosol]
   Genes: bin12.fa_assembly.RAST.CDS.337
   MetaNetX MNXR96952

5. nonpolar-amino-acid-transporting ATPase, EC 3.6.3.22
   H2O [cytosol] + ATP [cytosol] + L-Leucine [extracellular space] => ADP [cytosol] + Phosphate [cytosol] + H+ [cytosol] + L-Leucine [cytosol]
   Genes: bin12.fa_assembly.RAST.CDS.1163_mRNA and bin12.fa_assembly.RAST.CDS.1163
   MetaNetX MNXR101054

6. phosphate-transporting ATPase, EC 3.6.3.27, 7.3.2.1
   H2O [cytosol] + ATP [cytosol] + Phosphate [extracellular space] => ADP [cytosol] + 2 Phosphate [cytosol] + H+ [cytosol]
   Genes: bin12.fa_assembly.RAST.CDS.335_mRNA and bin12.fa_assembly.RAST.CDS.335
   MetaNetX MNXR102870

7. spermidine transport via ABC system, EC 3.6.3.31
   H2O [cytosol] + ATP [cytosol] + Spermidine [extracellular space] => ADP [cytosol] + Phosphate [cytosol] + H+ [cytosol] + Spermidine [cytosol]
   Genes: bin12.fa_assembly.RAST.CDS.1810_mRNA and bin12.fa_assembly.RAST.CDS.1810 and bin12.fa_assembly.RAST.CDS.687_mRNA and bin12.fa_assembly.RAST.CDS.687
   MetaNetX MNXR104494

8. L-methionine S-oxide transport via ABC system
   H2O [cytosol] + ATP [cytosol] + L-Methionine S-oxide [extracellular space] => ADP [cytosol] + Phosphate [cytosol] + H+ [cytosol] + L-Methionine S-oxide [cytosol]
   Genes: bin12.fa_assembly.RAST.CDS.499 and bin12.fa_assembly.RAST.CDS.300 and bin12.fa_assembly.RAST.CDS.499_mRNA and bin12.fa_assembly.RAST.CDS.501_mRNA and bin12.fa_assembly.RAST.CDS.300_mRNA and bin12.fa_assembly.RAST.CDS.501
   MetaNetX MNXR101482

9. cadminum transport out via antiport
   H+ [extracellular space] + K+ [extracellular space] + Cd2+ [cytosol] <=> H+ [cytosol] + K+ [cytosol] + Cd2+ [extracellular space]
   Genes: bin12.fa_assembly.RAST.CDS.2819 and bin12.fa_assembly.RAST.CDS.625_mRNA and bin12.fa_assembly.RAST.CDS.2819_mRNA and bin12.fa_assembly.RAST.CDS.625
   MetaNetX MNXR96498

10. nonpolar-amino-acid-transporting ATPase, EC 3.6.3.22
   H2O [cytosol] + ATP [cytosol] + L-Isoleucine [extracellular space] => ADP [cytosol] + Phosphate [cytosol] + H+ [cytosol] + L-Isoleucine [cytosol]
   Genes: bin12.fa_assembly.RAST.CDS.1163_mRNA and bin12.fa_assembly.RAST.CDS.1163
   MetaNetX MNXR100821

11. Tetrathionate transport in via proton symport
   H+ [extracellular space] + Tetrathionate [extracellular space] <=> H+ [cytosol] + Tetrathionate [cytosol]
   MetaNetX MNXR135015

12. Methane Transport
   Methane [extracellular space] <=> Methane [cytosol]
   MetaNetX MNXR96664

13. D-lactate transport via proton symport (periplasm)
   H+ [extracellular space] + D-Lactate [extracellular space] <=> H+ [cytosol] + D-Lactate [cytosol]
   MetaNetX MNXR97838

14. 4-Hydroxybenzoate transport via proton symport
   H+ [extracellular space] + 4-Hydroxybenzoate [extracellular space] => 4-Hydroxybenzoate [cytosol] + H+ [cytosol]
   MetaNetX MNXR105109

15. AMP transport in/out via proton symport
   AMP [extracellular space] + H+ [extracellular space] => AMP [cytosol] + H+ [cytosol]
   MetaNetX MNXR95831

16. CoA transporter
   CoA [extracellular space] => CoA [cytosol]
   MetaNetX MNXR96815

17. Glutathione transport via proton symport
   GSH [extracellular space] + H+ [extracellular space] => GSH [cytosol] + H+ [cytosol]
   MetaNetX MNXR137062

18. citrate transport in via Co complex
   H+ [extracellular space] + Citrate [extracellular space] + Co2+ [extracellular space] => H+ [cytosol] + Citrate [cytosol] + Co2+ [cytosol]
   MetaNetX MNXR96743

19. Hexadecanoate transport via proton symport
   H+ [extracellular space] + Palmitate [extracellular space] => H+ [cytosol] + Palmitate [cytosol]
   MetaNetX MNXR100583

20. sulfate-transporting ATPase, EC 3.6.3.25
   H2O [cytosol] + ATP [cytosol] + Sulfate [extracellular space] => ADP [cytosol] + Phosphate [cytosol] + Sulfate [cytosol] + H+ [cytosol]

21. manganese transport in via proton symport, EC 2.A.55.-.-
   Mn2+ [extracellular space] + H+ [extracellular space] => Mn2+ [cytosol] + H+ [cytosol]
   MetaNetX MNXR101681

22. NADH dehydrogenase (ubiquinone-8 & 4 protons), EC 1.6.5.3
   NAD [cytosol] + 4 H+ [extracellular space] + Ubiquinol-8 [cytosol] => NADH [cytosol] + 5 H+ [cytosol] + Ubiquinone-8 [cytosol]
   MetaNetX MNXR126371

23. isocitrate transport in via Mg complex
   H+ [extracellular space] + Mg [extracellular space] + Isocitrate [extracellular space] => H+ [cytosol] + Mg [cytosol] + Isocitrate [cytosol]
   MetaNetX MNXR100786

24. folate transport via proton simport
   H+ [extracellular space] + Folate [extracellular space] => H+ [cytosol] + Folate [cytosol]
   MetaNetX MNXR99612

25. ZN2t4
   Zn2+ [cytosol] + H+ [extracellular space] + K+ [extracellular space] <=> Zn2+ [extracellular space] + H+ [cytosol] + K+ [cytosol]
   Genes: bin12.fa_assembly.RAST.CDS.2819 and bin12.fa_assembly.RAST.CDS.625_mRNA and bin12.fa_assembly.RAST.CDS.2819_mRNA and bin12.fa_assembly.RAST.CDS.625
   MetaNetX MNXR105279

26. Zn2+:proton symport
   Zn2+ [extracellular space] + H+ [extracellular space] => Zn2+ [cytosol] + H+ [cytosol]
   Genes: bin12.fa_assembly.RAST.CDS.2069_mRNA and bin12.fa_assembly.RAST.CDS.2069

27. TRANS-RXN-213.ce
   Formate [cytosol] + Oxalate [extracellular space] <=> Formate [extracellular space] + Oxalate [cytosol]
   Genes: bin12.fa_assembly.RAST.CDS.3327_mRNA and bin12.fa_assembly.RAST.CDS.3327
   MetaNetX MNXR102242

28. formate transport in via proton symport
   Formate [extracellular space] + H+ [extracellular space] <=> Formate [cytosol] + H+ [cytosol]
   MetaNetX MNXR99621

29. cytochrome oxidase cbb3 (Ubiquinol-8: 2 protons)
   cytochrome-cbb-red [cytosol] + 0.5 O2 [cytosol] + 4 H+ [cytosol] => cytochrome-cbb-ox [cytosol] + H2O [cytosol] + 2 H+ [extracellular space]
   MetaNetX MNXR137932

30. cytochrome oxidase cbb3 (Ubiquinol-8: 2 protons)
   Ubiquinol-8 [cytosol] + cytochrome-cbb-ox [cytosol] => 2 H+ [extracellular space] + Ubiquinone-8 [cytosol] + cytochrome-cbb-red [cytosol]
   MetaNetX MNXR137931